SRR9275399.asm1 (Gibbons-Lab/2021_microbiome_course_data): NAD Metabolism
Organism: an organism or community that the file does not name
6 reactions and 4 genes.
The model file names no subsystems; reactions are grouped by the subsystem or pathway that their identifiers have in BiGG, VMH, KEGG or MetaCyc, so a group may be only a fragment of its pathway.

1. Deamino-NAD+ nucleotidohydrolase, EC 3.6.1.22, 3.6.1.9
   Deamino-NAD+ + H2O -> AMP + 2 H+ + Nicotinate D-ribonucleotide  (cytosol)
   Genes: k79_220_6
   KEGG R03004; MetaNetX MNXR97624

2. 5'-nucleotidase, EC 3.1.3.-, 3.1.3.5
   H2O + Nicotinate D-ribonucleotide -> Nicotinate D-ribonucleoside + Phosphate  (cytosol)
   Genes: k79_317_106
   Rhea 30935, 30936; KEGG R03346; MetaNetX MNXR102027

3. Nicotinate-mononucleotide adenylyltransferase, EC 6.3.5.1
   ATP + Deamino-NAD+ + L-Glutamine + H2O -> AMP + L-Glutamate + H+ + NAD+ + Diphosphate  (cytosol)
   Genes: k79_210_36
   Rhea 24384, 24385; KEGG R00257; MetaNetX MNXR97678

4. Nicotinamide ribonucleotide phosphohydrolase, EC 3.1.3.-, 3.1.3.5
   H2O + NMN -> Phosphate + N Ribosylnicotinamide  (cytosol)
   Genes: k79_317_106
   Rhea 30815, 30816; KEGG R02323; MetaNetX MNXR101970

5. Purine nucleoside phosphorylase, EC 2.4.2.1
   Phosphate + N Ribosylnicotinamide <-> H+ + Nicotinamide + Alpha-D-Ribose 1-phosphate  (cytosol)
   Genes: k79_274_3
   KEGG R02294; MetaNetX MNXR103048

6. Nucleotide phosphatase, EC 2.4.2.1
   H+ + Nicotinate + Alpha-D-Ribose 1-phosphate -> Nicotinate D-ribonucleoside + Phosphate  (cytosol)
   Genes: k79_274_3
   KEGG R02295; MetaNetX MNXR102011